M_acetivorans_iMB745 (ankueken/SCC): Transport
Organism: Methanosarcina acetivorans C2A
62 reactions and 85 genes.
The model file names no subsystems; reactions are grouped by the subsystem or pathway that their identifiers have in BiGG, VMH, KEGG or MetaCyc, so a group may be only a fragment of its pathway.

reaction | equation | compartment | EC | gene rule | PMID
4ABZt2r: 4-Aminobenzoate transport via symport | 4abz [extracellular] + h [extracellular] <=> 4abz [cytoplasm] + h [cytoplasm] | several | - | - | -
ACTNt2r | actn-R [extracellular] + h [extracellular] <=> actn-R [cytoplasm] + h [cytoplasm] | several | - | - | -
ACt3r | ac [extracellular] + hco3 [cytoplasm] <=> ac [cytoplasm] + hco3 [extracellular] | several | - | MA_RS20910 | -
ALACt2r | alac-S [extracellular] + h [extracellular] <=> alac-S [cytoplasm] + h [cytoplasm] | several | - | - | -
ATPS1: H+-exporting ATPase | atp [cytoplasm] + h2o [cytoplasm] + h [cytoplasm] => adp [cytoplasm] + 2 h [extracellular] + pi [cytoplasm] | several | 3.6.3.6 | MA_RS08700 or MA_RS14860 | -
BMt | biomass_met [cytoplasm] => biomass_met [extracellular] | several | - | - | -
CBIabc | atp [cytoplasm] + cbi [extracellular] + h2o [cytoplasm] => adp [cytoplasm] + cbi [cytoplasm] + h [cytoplasm] + pi [cytoplasm] | several | 3.6.3.33 | MA_RS24025 and MA_RS24030 and MA_RS24035 | -
CBL1HBIabc | atp [cytoplasm] + cbl1hbi [extracellular] + h2o [cytoplasm] => adp [cytoplasm] + cbl1hbi [cytoplasm] + h [cytoplasm] + pi [cytoplasm] | several | - | MA_RS24025 and MA_RS24030 and MA_RS24035 | -
CD2abc1: Cadmium transport out via ABC system | atp [cytoplasm] + cd2 [cytoplasm] + h2o [cytoplasm] => adp [cytoplasm] + cd2 [extracellular] + h [cytoplasm] + pi [cytoplasm] | several | 3.6.3.3, 3.6.3.46 | MA_RS02885 or MA_RS17565 or MA_RS18930 | -
CD2t4: Cadminum transport out via antiport | cd2 [cytoplasm] + h [extracellular] + k [extracellular] <=> cd2 [extracellular] + h [cytoplasm] + k [cytoplasm] | several | - | MA_RS05825 | -
ZN2t4: Zinc transport out via antiport | h [extracellular] + k [extracellular] + zn2 [cytoplasm] <=> h [cytoplasm] + k [cytoplasm] + zn2 [extracellular] | several | - | MA_RS05825 | -
ZNabc: Zinc transport via ABC system | atp [cytoplasm] + h2o [cytoplasm] + zn2 [extracellular] => adp [cytoplasm] + h [cytoplasm] + pi [cytoplasm] + zn2 [cytoplasm] | several | 3.6.3.5 | MA_RS00115 and MA_RS00120 and MA_RS00125 | -
Znabc2 | atp [cytoplasm] + h2o [cytoplasm] + zn2 [cytoplasm] => adp [cytoplasm] + h [cytoplasm] + pi [cytoplasm] + zn2 [extracellular] | several | - | MA_RS02885 or MA_RS17565 or MA_RS18930 | -
CH4St: Methanethiol diffusion | ch4s [extracellular] <=> ch4s [cytoplasm] | several | - | - | -
CH4t | ch4 [cytoplasm] <=> ch4 [extracellular] | several | - | - | -
COBALTt5: Cobalt (Co+2) transport via diffusion (extracellular to cytoplasm) | cobalt2 [cytoplasm] <=> cobalt2 [extracellular] | several | - | corA | -
Clt: Major Facilitator(MFS) TCDB:2.A.1.14.6 | cl [extracellular] <=> cl [cytoplasm] | several | - | MA_RS18820 | -
DMAt | dma [extracellular] + h [extracellular] <=> dma [cytoplasm] + h [cytoplasm] | several | - | MA_RS00750 | -
DMSt | dms [extracellular] <=> dms [cytoplasm] | several | - | - | -
ETHAt6: Ethanolamine transport inout via proton symport | etha [extracellular] + h [extracellular] <=> etha [cytoplasm] + h [cytoplasm] | several | - | MA_RS00750 | -
FE2abc: Iron (II) transport via ABC system | atp [cytoplasm] + fe2 [extracellular] + h2o [cytoplasm] => adp [cytoplasm] + fe2 [cytoplasm] + h [cytoplasm] + pi [cytoplasm] | several | - | feoB and (MA_RS18180 or MA_RS18185) | -
FE3abc: Iron (III) transport via ABC system | atp [cytoplasm] + fe3 [extracellular] + h2o [cytoplasm] => adp [cytoplasm] + fe3 [cytoplasm] + h [cytoplasm] + pi [cytoplasm] | several | 3.6.3.30 | (MA_RS06395 or MA_RS06400 or MA_RS06405 or MA_RS17525) and (MA_RS06410 or MA_RS17530) and (MA_RS06415 or MA_RS17535) | -
FEDCabc: Iron  III  dicitrate transport via ABC system | atp [cytoplasm] + 2 cit [extracellular] + fe3 [extracellular] + h2o [cytoplasm] => adp [cytoplasm] + 2 cit [cytoplasm] + fe3 [cytoplasm] + h [cytoplasm] + pi [cytoplasm] | several | - | (MA_RS04940 and MA_RS04945 and MA_RS04950) or (MA_RS11155 and MA_RS11160 and MA_RS11165) | -
FOLt: Folate transport via proton simport | fol [extracellular] + h [extracellular] <=> fol [cytoplasm] + h [cytoplasm] | several | - | - | -
GLCNt2r: D-gluconate transport via proton symport, reversible | glcn [extracellular] + h [extracellular] <=> glcn [cytoplasm] + h [cytoplasm] | several | - | MA_RS00105 | -
GLUt2r: L glutamate transport via proton symport  reversible | glu-L [extracellular] + h [extracellular] => glu-L [cytoplasm] + h [cytoplasm] | several | - | MA_RS15520 | -
GLYBabc: Glycine betaine transport via ABC system | atp [cytoplasm] + glyb [extracellular] + h2o [cytoplasm] => adp [cytoplasm] + glyb [cytoplasm] + h [cytoplasm] + pi [cytoplasm] | several | - | MA_RS11140 and MA_RS11145 and MA_RS11150 | -
H2td: Hydrogen transport | h2 [cytoplasm] <=> h2 [extracellular] | several | - | - | -
HPACt2r: Ydroxyphenylacetate transport in via proton symporter | 4hphac [extracellular] + h [extracellular] <=> 4hphac [cytoplasm] + h [cytoplasm] | several | - | - | -
ILEt2r: L isoleucine reversible transport via proton symport | h [extracellular] + ile-L [extracellular] <=> h [cytoplasm] + ile-L [cytoplasm] | several | - | MA_RS17940 and MA_RS17945 | -
IND3ACt2r | h [cytoplasm] + ind3ac [cytoplasm] <=> h [extracellular] + ind3ac [extracellular] | several | - | - | -
LEUt2r: L leucine reversible transport via proton symport | h [extracellular] + leu-L [extracellular] <=> h [cytoplasm] + leu-L [cytoplasm] | several | - | MA_RS17940 and MA_RS17945 | -
LYSt3r: L lysine transport out via proton antiport reversible | h [extracellular] + lys-L [cytoplasm] <=> h [cytoplasm] + lys-L [extracellular] | several | - | MA_RS10945 | -
MMAt | h [extracellular] + mma [extracellular] <=> h [cytoplasm] + mma [cytoplasm] | several | - | MA_RS00750 | -
MNabc: Manganese transport via ABC system | atp [cytoplasm] + h2o [cytoplasm] + mn2 [extracellular] => adp [cytoplasm] + h [cytoplasm] + mn2 [cytoplasm] + pi [cytoplasm] | several | 3.6.3.35 | MA_RS00115 and MA_RS00120 and MA_RS00125 | -
MOBDabc: Molybdate transport via ABC system | atp [cytoplasm] + h2o [cytoplasm] + mobd [extracellular] => adp [cytoplasm] + h [cytoplasm] + mobd [cytoplasm] + pi [cytoplasm] | several | 3.6.3.29 | (wtpA and MA_RS01495 and MA_RS01500) or (MA_RS01715 and MA_RS01720 and modA) or (MA_RS06420 and modB and modA) or (modA and modB and MA_RS11835) | -
N2tr | n2 [extracellular] <=> n2 [cytoplasm] | several | - | - | -
PACt2r | h [extracellular] + pac [extracellular] <=> h [cytoplasm] + pac [cytoplasm] | several | - | - | -
PIabc: Phosphate transport via ABC system | atp [cytoplasm] + h2o [cytoplasm] + pi [extracellular] => adp [cytoplasm] + h [cytoplasm] + 2 pi [cytoplasm] | several | 3.6.3.27 | (MA_RS04620 and pstC and pstA and pstB) or (MA_RS16185 and pstC and pstA) | -
PPA_1: Pyrophosphate energized proton pump | h2o [cytoplasm] + ppi [cytoplasm] => h [extracellular] + 2 pi [cytoplasm] | several | 3.6.1.1 | MA_RS20235 | -
PROabc: L-proline transport via ABC system | atp [cytoplasm] + h2o [cytoplasm] + pro-L [extracellular] => adp [cytoplasm] + h [cytoplasm] + pi [cytoplasm] + pro-L [cytoplasm] | several | - | MA_RS11140 and MA_RS11145 and MA_RS11150 | -
RIBFLVt2: Riboflavin transport in via proton symport | h [extracellular] + ribflv [extracellular] <=> h [cytoplasm] + ribflv [cytoplasm] | several | - | - | -
SO4t2: Sulfate transport in via proton symport | h [extracellular] + so4 [extracellular] <=> h [cytoplasm] + so4 [cytoplasm] | several | - | MA_RS10410 | -
SULabc: Sulfate transport via ABC system | atp [cytoplasm] + h2o [cytoplasm] + so4 [extracellular] => adp [cytoplasm] + h [cytoplasm] + pi [cytoplasm] + so4 [cytoplasm] | several | 3.6.3.25 | (wtpA and MA_RS01495 and MA_RS01500) or (MA_RS01715 and MA_RS01720 and modA) or (MA_RS06420 and modB and modA) or (modA and modB and MA_RS11835) | -
THMabc: Thiamine transport via ABC system | atp [cytoplasm] + h2o [cytoplasm] + thm [extracellular] => adp [cytoplasm] + h [cytoplasm] + pi [cytoplasm] + thm [cytoplasm] | several | - | - | -
TMAt2 | h [extracellular] + tma [extracellular] <=> h [cytoplasm] + tma [cytoplasm] | several | - | MA_RS02780 | -
TRPt2r: L tryptophan reversible transport via proton symport | h [cytoplasm] + trp-L [cytoplasm] <=> h [extracellular] + trp-L [extracellular] | several | - | MA_RS07355 | -
UNK_CBL1DEGt: UNK CBL1DEGt | unknown_cbl1deg [extracellular] <=> unknown_cbl1deg [cytoplasm] | several | - | - | -
UNK_RBFDEGt: UNK RBFDEGt | unknown_rbfdeg [extracellular] <=> unknown_rbfdeg [cytoplasm] | several | - | - | -
VALt2r: L valine reversible transport via proton symport | h [extracellular] + val-L [extracellular] <=> h [cytoplasm] + val-L [cytoplasm] | several | - | MA_RS17940 and MA_RS17945 | -
WO4abc | atp [cytoplasm] + h2o [cytoplasm] + wo4 [extracellular] => adp [cytoplasm] + h [cytoplasm] + pi [cytoplasm] + wo4 [cytoplasm] | several | - | wtpA and MA_RS01495 and MA_RS01500 | -
Cuabc: Copper transport via ABC system | atp [cytoplasm] + cu2 [extracellular] + h2o [cytoplasm] => adp [cytoplasm] + cu2 [cytoplasm] + h [cytoplasm] + pi [cytoplasm] | several | 3.6.3.4 | MA_RS06960 | -
Cut1: Copper export via ATPase | atp [cytoplasm] + cu2 [cytoplasm] + h2o [cytoplasm] => adp [cytoplasm] + cu2 [extracellular] + h [cytoplasm] + pi [cytoplasm] | several | 3.6.3, 3.6.3.4 | MA_RS00900 or MA_RS06960 | -
GLUt4: Na+/glutamate symport | glu-L [extracellular] + na1 [extracellular] => glu-L [cytoplasm] + na1 [cytoplasm] | several | - | MA_RS15520 | -
NaKt_1: Na+/K+ Exchanging ATPase | atp [cytoplasm] + h2o [cytoplasm] + k [extracellular] + na1 [cytoplasm] => adp [cytoplasm] + h [cytoplasm] + k [cytoplasm] + na1 [extracellular] + pi [cytoplasm] | several | 3.6.3.9 | MA_RS22895 | -
Naabc | atp [cytoplasm] + h2o [cytoplasm] + na1 [cytoplasm] => adp [cytoplasm] + h [cytoplasm] + na1 [extracellular] + pi [cytoplasm] | several | - | MA_RS12635 and MA_RS12640 and MA_RS12645 and MA_RS12650 and MA_RS12655 and MA_RS12660 and MA_RS12665 and MA_RS12670 and atpD | -
PPA_3 | h2o [cytoplasm] + na1 [cytoplasm] + ppi [cytoplasm] => h [cytoplasm] + na1 [extracellular] + 2 pi [cytoplasm] | several | - | MA_RS20230 | -
RNF | 2 fdred [cytoplasm] + 2 h [cytoplasm] + mphen [cytoplasm] + 3 na1 [cytoplasm] => 2 fdox [cytoplasm] + mphenh2 [cytoplasm] + 3 na1 [extracellular] | several | - | mmcA and rnfC and rnfD and rnfG and rnfE and rnfA and MA_RS03490 and MA_RS03495 | -
MG2abc: Magnesium transport via ABC system | atp [cytoplasm] + h2o [cytoplasm] + mg2 [extracellular] => adp [cytoplasm] + h [cytoplasm] + mg2 [cytoplasm] + pi [cytoplasm] | several | 3.6.3.2 | corA | -
MGt5: Magnesium transport in/out via permease (no H+) | mg2 [cytoplasm] <=> mg2 [extracellular] | several | - | corA | -
NIabc: Nickel transport via ABC system | atp [cytoplasm] + h2o [cytoplasm] + ni2 [extracellular] => adp [cytoplasm] + h [cytoplasm] + ni2 [cytoplasm] + pi [cytoplasm] | several | 3.6.3.24 | MA_RS18045 and (MA_RS18050 or nikD) and (nikC or nikB) | -
NIt5: Nickel transport in/out via permease(noH+) | ni2 [cytoplasm] <=> ni2 [extracellular] | several | - | corA | -